Biosynthesis of secondary metabolites - Roseitalea porphyridii (part 2 of 3)
KEGG pathway rpod01110
Organism: Roseitalea porphyridii (Prokaryotes > Bacteria > Alphaproteobacteria > Roseitalea)
Derived from the reference map by orthology, which does not show that the pathway is active here.

## Ubiquinone biosynthesis, prokaryotes, chorismate (+ polyprenyl-PP) => ubiquinol (module M00117, partly present)
6) 2-Polyprenyl-6-methoxyphenol <=> 2-Methoxy-6-all-trans-polyprenyl-1,4-benzoquinol. 2-Polyprenyl-6-methoxyphenol + Oxygen <=> 2-Methoxy-6-all-trans-polyprenyl-1,4-benzoquinol + H2O (R12658, EC 1.14.13.-). Catalysed by 2-octaprenyl-6-methoxyphenol hydroxylase: E0E05_09235, E0E05_17055.
7) 2-Methoxy-6-all-trans-polyprenyl-1,4-benzoquinol <=> 5-Methoxy-2-methyl-3-(all-trans-polyprenyl)benzene-1,4-diol. S-Adenosyl-L-methionine + 2-Methoxy-6-all-trans-polyprenyl-1,4-benzoquinol <=> S-Adenosyl-L-homocysteine + 5-Methoxy-2-methyl-3-(all-trans-polyprenyl)benzene-1,4-diol (R09737, EC 2.1.1.201). Catalysed by demethylmenaquinone methyltransferase / 2-methoxy-6-polyprenyl-1,4-benzoquinol methylase: ubiE (E0E05_01645).
8) 5-Methoxy-2-methyl-3-(all-trans-polyprenyl)benzene-1,4-diol <=> 3-Demethylubiquinol. Reaction R12067. No gene is listed for this step.
9) 3-Demethylubiquinol <=> Ubiquinol. S-Adenosyl-L-methionine + 3-Demethylubiquinol <=> S-Adenosyl-L-homocysteine + Ubiquinol (R12657, EC 2.1.1.64). Catalysed by 2-polyprenyl-6-hydroxyphenyl methylase / 3-demethylubiquinone-9 3-methyltransferase: ubiG.

## Ornithine-ammonia cycle (module M00978, partly present)
1) Ammonia <=> L-Glutamine. ATP + L-Glutamate + Ammonia <=> ADP + Orthophosphate + L-Glutamine (R00253, EC 6.3.1.2). Catalysed by glutamine synthetase: E0E05_02385, E0E05_02455, E0E05_06095, glnA (E0E05_08485).
2) L-Glutamine <=> Carbamoyl phosphate. 2 ATP + L-Glutamine + HCO3- + H2O <=> 2 ADP + Orthophosphate + L-Glutamate + Carbamoyl phosphate (R00575, EC 6.3.5.5). Catalysed by carbamoyl-phosphate synthase large subunit: carB (E0E05_05065); carbamoyl-phosphate synthase small subunit: carA (E0E05_05085).
3) Carbamoyl phosphate <=> L-Citrulline. Carbamoyl phosphate + L-Ornithine <=> Orthophosphate + L-Citrulline (R01398, EC 2.1.3.3). Catalysed by ornithine carbamoyltransferase: argF (E0E05_01965).
4) L-Citrulline <=> N-(L-Arginino)succinate. ATP + L-Citrulline + L-Aspartate <=> AMP + Diphosphate + N-(L-Arginino)succinate (R01954, EC 6.3.4.5). Catalysed by argininosuccinate synthase: E0E05_00635.
5) N-(L-Arginino)succinate <=> L-Arginine. N-(L-Arginino)succinate <=> Fumarate + L-Arginine (R01086, EC 4.3.2.1). Catalysed by argininosuccinate lyase: argH (E0E05_00390).
6) L-Arginine <=> CO2 + Ammonia. Reaction R13308. No gene is listed for this step.

## Phenylalanine biosynthesis, chorismate => phenylpyruvate => phenylalanine (module M00024, partly present)
1) Chorismate <=> Prephenate (R01715, EC 5.4.99.5). Catalysed by chorismate mutase: E0E05_00240; chorismate mutase / prephenate dehydratase: E0E05_00580.
2) Prephenate <=> Phenylpyruvate. Prephenate <=> Phenylpyruvate + H2O + CO2 (R01373, EC 4.2.1.51). Catalysed by prephenate dehydratase: E0E05_03385; chorismate mutase / prephenate dehydratase: E0E05_00580.
3) Phenylpyruvate <=> L-Phenylalanine. L-Phenylalanine + 2-Oxoglutarate <=> Phenylpyruvate + L-Glutamate (R00694, EC 2.6.1.1, 2.6.1.9). Catalysed by aspartate aminotransferase: E0E05_13480, E0E05_14950; histidinol-phosphate aminotransferase: E0E05_00585, E0E05_05700.

## Further reactions
* Acetyl-CoA <=> Acetoacetyl-CoA. 2 Acetyl-CoA <=> CoA + Acetoacetyl-CoA (R00238, EC 2.3.1.9). Catalysed by acetyl-CoA C-acetyltransferase: E0E05_00450, E0E05_01850, E0E05_02065, E0E05_04400.
* (5S,6S)-6-Amino-5-hydroxycyclohexa-1,3-diene-1-carboxylate <=> (1R,6S)-6-Amino-5-oxocyclohex-2-ene-1-carboxylate (R09707, EC 5.3.3.17). Catalysed by trans-2,3-dihydro-3-hydroxyanthranilate isomerase: E0E05_12885.
* 2-Phosphoglycolate <=> Glycolate. 2-Phosphoglycolate + H2O <=> Glycolate + Orthophosphate (R01334, EC 3.1.3.18). Catalysed by phosphoglycolate phosphatase: E0E05_10790.
* Glycolate + Oxygen <=> Glyoxylate + Hydrogen peroxide (R00475, EC 1.1.3.15). Catalysed by glycolate dehydrogenase FAD-linked subunit: E0E05_02325; glycolate dehydrogenase FAD-binding subunit: E0E05_02320; glycolate dehydrogenase iron-sulfur subunit: glcF (E0E05_02310).
* Glycine <=> L-Serine. 5,10-Methylenetetrahydrofolate + Glycine + H2O <=> Tetrahydrofolate + L-Serine (R00945, EC 2.1.2.1). Catalysed by glycine hydroxymethyltransferase: E0E05_06955.
* Hydroxypyruvate <=> D-Glycerate. D-Glycerate + NAD+ <=> Hydroxypyruvate + NADH + H+ (R01388, EC 1.1.1.26, 1.1.1.81). Catalysed by glyoxylate reductase: E0E05_03200; glyoxylate/hydroxypyruvate reductase: E0E05_03335.
* Hydroxypyruvate <=> D-Glycerate. D-Glycerate + NADP+ <=> Hydroxypyruvate + NADPH + H+ (R01392, EC 1.1.1.79, 1.1.1.81). Catalysed by glyoxylate/hydroxypyruvate reductase: E0E05_03335.
* Glycine <=> Ammonia. Glycine + Tetrahydrofolate + NAD+ <=> 5,10-Methylenetetrahydrofolate + Ammonia + CO2 + NADH + H+ (R01221, EC 1.4.1.27). Catalysed by glycine cleavage system P protein (glycine dehydrogenase): gcvP (E0E05_11025); dihydrolipoyl dehydrogenase: E0E05_00320, lpdA (E0E05_04360), lpdA (E0E05_08885); glycine cleavage system T protein (aminomethyltransferase): gcvT (E0E05_11015); glycine cleavage system H protein: gcvH (E0E05_11020).
* Demethylmenaquinol <=> Menaquinol. Demethylmenaquinol + S-Adenosyl-L-methionine <=> Menaquinol + S-Adenosyl-L-homocysteine (R09736, EC 2.1.1.163). Catalysed by demethylmenaquinone methyltransferase / 2-methoxy-6-polyprenyl-1,4-benzoquinol methylase: ubiE.
* D-Mannose 6-phosphate <=> D-Mannose 1-phosphate (R01818, EC 5.4.2.8). Catalysed by phosphomannomutase / phosphoglucomutase: E0E05_05215.
* Glycine <=> 5-Aminolevulinate. Succinyl-CoA + Glycine <=> 5-Aminolevulinate + CoA + CO2 (R00830, EC 2.3.1.37). Catalysed by 5-aminolevulinate synthase: hemA (E0E05_05010), hemA (E0E05_11840).
* Anthraniloyl-CoA <=> 2-Methylquinolin-4-ol. Anthraniloyl-CoA + 2 Malonyl-CoA <=> 2-Methylquinolin-4-ol + 3 CO2 + 3 CoA (R12049, EC 2.3.1.-). Catalysed by acyl carrier protein: E0E05_06530, E0E05_16360.
* Indoleglycerol phosphate <=> Indole. Indoleglycerol phosphate <=> Indole + D-Glyceraldehyde 3-phosphate (R02340, EC 4.2.1.20). Catalysed by tryptophan synthase alpha chain: E0E05_01430; tryptophan synthase beta chain: trpB.
* L-Methionine <=> S-Adenosyl-L-methionine. Orthophosphate + Diphosphate + S-Adenosyl-L-methionine <=> ATP + L-Methionine + H2O (R00177, EC 2.5.1.6). Catalysed by S-adenosylmethionine synthetase: E0E05_03090.
* 3-Methyl-2-oxobutanoic acid <=> 2-Dehydropantoate. 5,10-Methylenetetrahydrofolate + 3-Methyl-2-oxobutanoic acid + H2O <=> Tetrahydrofolate + 2-Dehydropantoate (R01226, EC 2.1.2.11). Catalysed by 3-methyl-2-oxobutanoate hydroxymethyltransferase: E0E05_15345, E0E05_16270.
* gamma-Carotene <=> 1'-Hydroxy-gamma-carotene. gamma-Carotene + H2O <=> 1'-Hydroxy-gamma-carotene (R07516, EC 4.2.1.131). Catalysed by carotenoid 1,2-hydratase: E0E05_11765.
* 1'-Hydroxy-1',2'-dihydro-beta,psi-caroten-4'-one <=> Thiothece-474. 1'-Hydroxy-1',2'-dihydro-beta,psi-caroten-4'-one + S-Adenosyl-L-methionine <=> Thiothece-474 + S-Adenosyl-L-homocysteine (R12753, EC 2.1.1.210). Catalysed by demethylspheroidene O-methyltransferase: E0E05_11780.
* dTDP-glucose <=> dTDP-4-oxo-6-deoxy-D-glucose. dTDP-glucose <=> dTDP-4-oxo-6-deoxy-D-glucose + H2O (R06513, EC 4.2.1.46). Catalysed by dTDP-glucose 4,6-dehydratase: E0E05_12710.
* L-Arogenate <=> L-Tyrosine. L-Arogenate + NAD+ <=> L-Tyrosine + CO2 + NADH + H+ (R00732, EC 1.3.1.43). Catalysed by cyclohexadieny/prephenate dehydrogenase: E0E05_00590.
* L-Arogenate <=> L-Phenylalanine. L-Arogenate <=> L-Phenylalanine + H2O + CO2 (R00691, EC 4.2.1.51). Catalysed by prephenate dehydratase: E0E05_03385; chorismate mutase / prephenate dehydratase: E0E05_00580.
* L-Glutamate + L-Cysteine => gamma-L-Glutamyl-L-cysteine. ATP + L-Glutamate + L-Cysteine <=> ADP + Orthophosphate + gamma-L-Glutamyl-L-cysteine (R00894, EC 6.3.2.2). Catalysed by glutamate---cysteine ligase: E0E05_02370.
* trans,trans-Farnesyl diphosphate <=> di-trans,poly-cis-Undecaprenyl diphosphate. trans,trans-Farnesyl diphosphate + 8 Isopentenyl diphosphate <=> di-trans,poly-cis-Undecaprenyl diphosphate + 8 Diphosphate (R06447, EC 2.5.1.31). Catalysed by undecaprenyl diphosphate synthase: E0E05_08730.
* trans,trans-Farnesyl diphosphate <=> all-trans-Octaprenyl diphosphate. trans,trans-Farnesyl diphosphate + 5 Isopentenyl diphosphate <=> all-trans-Octaprenyl diphosphate + 5 Diphosphate (R09248, EC 2.5.1.90). Catalysed by octaprenyl-diphosphate synthase: E0E05_04595.
* Acyl-carrier protein + Malonyl-CoA <=> Malonyl-[acyl-carrier protein]. Malonyl-CoA + Acyl-carrier protein <=> CoA + Malonyl-[acyl-carrier protein] (R01626, EC 2.3.1.39). Catalysed by [acyl-carrier-protein] S-malonyltransferase: fabD (E0E05_06520).
* Acetyl-CoA <=> Malonyl-CoA. ATP + Acetyl-CoA + HCO3- <=> ADP + Orthophosphate + Malonyl-CoA (R00742, EC 6.4.1.2). Catalysed by acetyl-CoA carboxylase, biotin carboxylase subunit: accC (E0E05_07555); acetyl-CoA carboxylase carboxyl transferase subunit alpha: E0E05_00485; acetyl-CoA carboxylase carboxyl transferase subunit beta: E0E05_01435; acetyl-CoA carboxylase biotin carboxyl carrier protein: E0E05_07560.
* Acetaldehyde <=> Acetate. Acetaldehyde + NAD+ + H2O <=> Acetate + NADH + H+ (R00710, EC 1.2.1.3). Catalysed by aldehyde dehydrogenase (NAD+): E0E05_02695, E0E05_03145, E0E05_06140.
* Acetate <=> Acetyl-CoA. ATP + Acetate + CoA <=> AMP + Diphosphate + Acetyl-CoA (R00235, EC 6.2.1.1). Catalysed by acetyl-CoA synthetase: E0E05_10225, E0E05_15625, acsA (E0E05_16375), acs (E0E05_16955).
* cis-beta-D-Glucosyl-2-hydroxycinnamate <=> cis-2-Hydroxycinnamate. cis-beta-D-Glucosyl-2-hydroxycinnamate + H2O <=> cis-2-Hydroxycinnamate + D-Glucose (R04998, EC 3.2.1.21). Catalysed by beta-glucosidase: E0E05_08480.
* Acetaldehyde <=> Acetate. Acetaldehyde + NADP+ + H2O <=> Acetate + NADPH + H+ (R00711, EC 1.2.1.-). Catalysed by aldehyde dehydrogenase: E0E05_15840.
* Malonyl-CoA <=> Dodecanoyl-[acyl-carrier protein]. Malonyl-CoA + Acetyl-CoA <=> Dodecanoyl-[acyl-carrier protein] (R11671). Catalysed by 3-oxoacyl-[acyl-carrier protein] reductase: E0E05_02700, E0E05_02800, fabG (E0E05_06525), E0E05_09910, E0E05_09985, E0E05_10715; enoyl-[acyl-carrier protein] reductase I: fabI (E0E05_03175), fabI (E0E05_04740); [acyl-carrier-protein] S-malonyltransferase: fabD.
* 4-Hydroxybenzoyl-CoA <=> 4-Hydroxybenzoate. 4-Hydroxybenzoyl-CoA + H2O <=> 4-Hydroxybenzoate + CoA (R01301, EC 3.1.2.23). Catalysed by 4-hydroxybenzoyl-CoA thioesterase: E0E05_11130.
* L-Aspartate <=> Oxaloacetate. L-Aspartate + 2-Oxoglutarate <=> Oxaloacetate + L-Glutamate (R00355, EC 2.6.1.1). Catalysed by aspartate aminotransferase: E0E05_13480, E0E05_14950.
* Oxaloacetate <=> Phosphoenolpyruvate. ATP + Oxaloacetate <=> ADP + Phosphoenolpyruvate + CO2 (R00341, EC 4.1.1.49). Catalysed by phosphoenolpyruvate carboxykinase (ATP): E0E05_01505.
* Phosphoenolpyruvate + Glycerone <=> Pyruvate + Glycerone phosphate (R01012, EC 2.7.1.121). Catalysed by phosphoenolpyruvate---glycerone phosphotransferase subunit DhaK: E0E05_15825.
* Pyruvate <=> Phosphoenolpyruvate. ATP + Pyruvate + H2O <=> AMP + Phosphoenolpyruvate + Orthophosphate (R00199, EC 2.7.9.2). Catalysed by pyruvate, water dikinase: E0E05_08525.
* Pyruvate <=> Phosphoenolpyruvate. ATP + Pyruvate <=> ADP + Phosphoenolpyruvate (R00200, EC 2.7.1.40). Catalysed by pyruvate kinase: pyk (E0E05_14655).
* Pyruvate <=> Acetyl-CoA. Pyruvate + CoA + NAD+ <=> Acetyl-CoA + CO2 + NADH + H+ (R00209, EC 1.2.1.104). Catalysed by pyruvate dehydrogenase E1 component subunit alpha: pdhA (E0E05_08850); pyruvate dehydrogenase E1 component subunit beta: E0E05_08855; dihydrolipoyl dehydrogenase: E0E05_00320, lpdA; pyruvate dehydrogenase E2 component (dihydrolipoyllysine-residue acetyltransferase): E0E05_08865, E0E05_16365.
* Sinapyl alcohol <=> Syringyl lignin (R03919, EC 1.11.1.21). Catalysed by catalase-peroxidase: katG (E0E05_06075).
* L-Tyrosine <=> 3-(4-Hydroxyphenyl)pyruvate. L-Tyrosine + 2-Oxoglutarate <=> 3-(4-Hydroxyphenyl)pyruvate + L-Glutamate (R00734, EC 2.6.1.1, 2.6.1.9). Catalysed by aspartate aminotransferase: E0E05_13480, E0E05_14950; histidinol-phosphate aminotransferase: E0E05_00585, E0E05_05700.
* Coniferyl alcohol <=> Guaiacyl lignin (R02596, EC 1.11.1.21). Catalysed by catalase-peroxidase: katG.
* 4-Coumaryl alcohol <=> p-Hydroxyphenyl lignin (R04007, EC 1.11.1.21). Catalysed by catalase-peroxidase: katG.
* Geranylgeranyl diphosphate <=> Phytyl diphosphate. Geranylgeranyl diphosphate + 3 H+ + 3 NADPH <=> Phytyl diphosphate + 3 NADP+ (R02063, EC 1.3.1.83). Catalysed by geranylgeranyl diphosphate/geranylgeranyl-bacteriochlorophyllide a reductase: E0E05_11930.
* all-trans-Neurosporene <=> Chloroxanthin. all-trans-Neurosporene + H2O <=> Chloroxanthin (R07532, EC 4.2.1.131). Catalysed by carotenoid 1,2-hydratase: E0E05_11765.
* Chloroxanthin <=> 3,4-Dihydrospheroidene. Chloroxanthin + S-Adenosyl-L-methionine <=> 3,4-Dihydrospheroidene + S-Adenosyl-L-homocysteine (R07533, EC 2.1.1.210). Catalysed by demethylspheroidene O-methyltransferase: E0E05_11780.
* Chloroxanthin <=> Demethylspheroidene (R07534, EC 1.3.99.27). Catalysed by 1-hydroxycarotenoid 3,4-desaturase: crtI.
* Demethylspheroidene <=> Spheroidene. Demethylspheroidene + S-Adenosyl-L-methionine <=> Spheroidene + S-Adenosyl-L-homocysteine (R07535, EC 2.1.1.210). Catalysed by demethylspheroidene O-methyltransferase: E0E05_11780.
* Spheroidene <=> Hydroxyspheroidene. Spheroidene + H2O <=> Hydroxyspheroidene (R07536, EC 4.2.1.131). Catalysed by carotenoid 1,2-hydratase: E0E05_11765.
* Spheroidenone <=> Hydroxyspheroidenone. Spheroidenone + H2O <=> Hydroxyspheroidenone (R07539, EC 4.2.1.131). Catalysed by carotenoid 1,2-hydratase: E0E05_11765.
* Dimethylallyl diphosphate <=> tRNA containing 6-isopentenyladenosine. Dimethylallyl diphosphate + tRNA adenine <=> Diphosphate + tRNA containing 6-isopentenyladenosine (R01122, EC 2.5.1.75). Catalysed by tRNA dimethylallyltransferase: miaA (E0E05_13000).
* Dimethylallyl diphosphate <=> 1-Hydroxy-2-methyl-2-butenyl 4-diphosphate. Dimethylallyl diphosphate + 2 Oxidized ferredoxin + H2O <=> 1-Hydroxy-2-methyl-2-butenyl 4-diphosphate + 2 Reduced ferredoxin + 2 H+ (R08210, EC 1.17.7.4). Catalysed by 4-hydroxy-3-methylbut-2-en-1-yl diphosphate reductase: ispH.
* Menaquinone <=> Menaquinol. Menaquinone + H+ + NADH <=> Menaquinol + NAD+ (R02964, EC 1.6.5.2). Catalysed by NAD(P)H dehydrogenase (quinone): E0E05_12065; NAD(P)H dehydrogenase (quinone): wrbA (E0E05_08060).
* Phylloquinol <=> Phylloquinone. Phylloquinone + NADH + H+ <=> Phylloquinol + NAD+ (R03816, EC 1.6.5.2). Catalysed by NAD(P)H dehydrogenase (quinone): E0E05_12065; NAD(P)H dehydrogenase (quinone): wrbA.
* Diacetyl <=> (S)-Acetoin. Diacetyl + NADH + H+ <=> (S)-Acetoin + NAD+ (R09078, EC 1.1.1.304). Catalysed by meso-butanediol dehydrogenase / (S,S)-butanediol dehydrogenase / diacetyl reductase: E0E05_11400, E0E05_15885.
* L-Valine <=> 3-Methyl-2-oxobutanoic acid. L-Valine + H2O + NAD+ <=> 3-Methyl-2-oxobutanoic acid + Ammonia + NADH + H+ (R01434, EC 1.4.1.9). Catalysed by leucine dehydrogenase: E0E05_15375.
* L-Isoleucine <=> (S)-3-Methyl-2-oxopentanoic acid. L-Isoleucine + NAD+ + H2O <=> (S)-3-Methyl-2-oxopentanoic acid + Ammonia + NADH + H+ (R02196, EC 1.4.1.9). Catalysed by leucine dehydrogenase: E0E05_15375.
* 2-Oxoglutarate <=> Succinyl-CoA. 2-Oxoglutarate + CoA + NAD+ <=> Succinyl-CoA + CO2 + NADH + H+ (R08549, EC 1.2.1.105). Catalysed by 2-oxoglutarate dehydrogenase E1 component: E0E05_00300; dihydrolipoyl dehydrogenase: E0E05_00320, lpdA; 2-oxoglutarate dehydrogenase E2 component (dihydrolipoamide succinyltransferase): odhB (E0E05_00305).
* L-Glutamate <=> 2-Oxoglutarate. 2 L-Glutamate + NADP+ <=> L-Glutamine + 2-Oxoglutarate + NADPH + H+ (R00114, EC 1.4.1.13). Catalysed by glutamate synthase (NADPH) large chain: gltB (E0E05_14755); glutamate synthase (NADPH) small chain: E0E05_14735.
* L-Glutamate <=> L-Glutamyl 5-phosphate. ATP + L-Glutamate <=> ADP + L-Glutamyl 5-phosphate (R00239, EC 2.7.2.11). Catalysed by glutamate 5-kinase: E0E05_16475.
* L-Glutamate <=> N-Acetyl-L-glutamate. Acetyl-CoA + L-Glutamate <=> CoA + N-Acetyl-L-glutamate (R00259, EC 2.3.1.1). Catalysed by glutamate N-acetyltransferase / amino-acid N-acetyltransferase: argJ (E0E05_15650); N-acetylglutamate synthase: E0E05_07120.
* N-Acetyl-L-glutamate <=> N-Acetyl-L-glutamate 5-phosphate. ATP + N-Acetyl-L-glutamate <=> ADP + N-Acetyl-L-glutamate 5-phosphate (R02649, EC 2.7.2.8). Catalysed by acetylglutamate kinase: argB (E0E05_15205).
* Uroporphyrinogen I <=> Coproporphyrinogen I. Uroporphyrinogen I <=> Coproporphyrinogen I + 4 CO2 (R04972, EC 4.1.1.37). Catalysed by uroporphyrinogen decarboxylase: E0E05_00835.
* Protoporphyrin <=> Magnesium protoporphyrin. ATP + Protoporphyrin + Magnesium cation + H2O <=> ADP + Orthophosphate + Magnesium protoporphyrin + 2 H+ (R03877, EC 6.6.1.1). Catalysed by magnesium chelatase subunit H: E0E05_11890; magnesium chelatase subunit D: E0E05_11745; magnesium chelatase subunit I: bchI (E0E05_11740).
* Magnesium protoporphyrin <=> Magnesium protoporphyrin monomethyl ester. S-Adenosyl-L-methionine + Magnesium protoporphyrin <=> S-Adenosyl-L-homocysteine + Magnesium protoporphyrin monomethyl ester (R04237, EC 2.1.1.11). Catalysed by magnesium-protoporphyrin O-methyltransferase: E0E05_11880.
* Magnesium protoporphyrin monomethyl ester <=> 13(1)-Hydroxy-magnesium-protoporphyrin IX 13-monomethyl ester. Magnesium protoporphyrin monomethyl ester + NADPH + H+ + Oxygen <=> 13(1)-Hydroxy-magnesium-protoporphyrin IX 13-monomethyl ester + NADP+ + H2O (R06265, EC 1.14.13.81). Catalysed by magnesium-protoporphyrin IX monomethyl ester (oxidative) cyclase: acsF (E0E05_11850).
* 13(1)-Hydroxy-magnesium-protoporphyrin IX 13-monomethyl ester <=> 13(1)-Oxo-magnesium-protoporphyrin IX 13-monomethyl ester. 13(1)-Hydroxy-magnesium-protoporphyrin IX 13-monomethyl ester + NADPH + H+ + Oxygen <=> 13(1)-Oxo-magnesium-protoporphyrin IX 13-monomethyl ester + NADP+ + 2 H2O (R06266, EC 1.14.13.81). Catalysed by magnesium-protoporphyrin IX monomethyl ester (oxidative) cyclase: acsF.
* 13(1)-Oxo-magnesium-protoporphyrin IX 13-monomethyl ester <=> Divinylprotochlorophyllide. 13(1)-Oxo-magnesium-protoporphyrin IX 13-monomethyl ester + NADPH + H+ + Oxygen <=> Divinylprotochlorophyllide + NADP+ + 2 H2O (R06267, EC 1.14.13.81). Catalysed by magnesium-protoporphyrin IX monomethyl ester (oxidative) cyclase: acsF.
* 13(1)-Oxo-magnesium-protoporphyrin IX 13-monomethyl ester <=> Divinylprotochlorophyllide. 13(1)-Oxo-magnesium-protoporphyrin IX 13-monomethyl ester + S-Adenosyl-L-methionine <=> Divinylprotochlorophyllide + 5'-Deoxyadenosine + L-Methionine (R06270, EC 1.21.98.3). Catalysed by anaerobic magnesium-protoporphyrin IX monomethyl ester cyclase: bchE (E0E05_16695).
* 13(1)-Hydroxy-magnesium-protoporphyrin IX 13-monomethyl ester <=> 13(1)-Oxo-magnesium-protoporphyrin IX 13-monomethyl ester. 13(1)-Hydroxy-magnesium-protoporphyrin IX 13-monomethyl ester + S-Adenosyl-L-methionine <=> 13(1)-Oxo-magnesium-protoporphyrin IX 13-monomethyl ester + 5'-Deoxyadenosine + L-Methionine (R06269, EC 1.21.98.3). Catalysed by anaerobic magnesium-protoporphyrin IX monomethyl ester cyclase: bchE.
* Magnesium protoporphyrin monomethyl ester <=> 13(1)-Hydroxy-magnesium-protoporphyrin IX 13-monomethyl ester. Magnesium protoporphyrin monomethyl ester + S-Adenosyl-L-methionine + H2O <=> 13(1)-Hydroxy-magnesium-protoporphyrin IX 13-monomethyl ester + 5'-Deoxyadenosine + L-Methionine (R06268, EC 1.21.98.3). Catalysed by anaerobic magnesium-protoporphyrin IX monomethyl ester cyclase: bchE.
* Heme <=> Heme O. Heme + H2O + trans,trans-Farnesyl diphosphate <=> Heme O + Diphosphate (R07411, EC 2.5.1.141). Catalysed by heme o synthase: E0E05_04830.
* Heme O <=> Heme A. Heme O + H2O + 2 Acceptor <=> Heme A + 2 Reduced acceptor (R07412, EC 1.17.99.9). Catalysed by heme a synthase: E0E05_07080.
* Heme <=> Biliverdin-IX-delta. Heme + 3 Reduced acceptor + 3 Oxygen <=> Biliverdin-IX-delta + CO + Fe2+ + 3 Acceptor + 3 H2O (R11816, EC 1.14.99.58). Catalysed by heme oxygenase (biliverdin-IX-beta and delta-forming): E0E05_14005.
* 3-Phospho-D-glycerate <=> 3-Phospho-D-glyceroyl phosphate. ATP + 3-Phospho-D-glycerate <=> ADP + 3-Phospho-D-glyceroyl phosphate (R01512, EC 2.7.2.3). Catalysed by phosphoglycerate kinase: E0E05_14385.
* 3-Phospho-D-glycerate <=> 3-Phosphonooxypyruvate. 3-Phospho-D-glycerate + NAD+ <=> 3-Phosphonooxypyruvate + NADH + H+ (R01513, EC 1.1.1.95). Catalysed by D-3-phosphoglycerate dehydrogenase / 2-oxoglutarate reductase: E0E05_14290.
* L-Serine <=> Pyruvate. L-Serine <=> Pyruvate + Ammonia (R00220, EC 4.3.1.17, 4.3.1.19). Catalysed by L-serine dehydratase: E0E05_08635; threonine dehydratase: ilvA (E0E05_07870), eutB (E0E05_14135).
* L-Serine <=> O-Phospho-L-serine. O-Phospho-L-serine + H2O <=> L-Serine + Orthophosphate (R00582, EC 3.1.3.3). Catalysed by phosphoserine phosphatase: serB (E0E05_13005).
* O-Phospho-L-serine <=> 3-Phosphonooxypyruvate. O-Phospho-L-serine + 2-Oxoglutarate <=> 3-Phosphonooxypyruvate + L-Glutamate (R04173, EC 2.6.1.52). Catalysed by phosphoserine aminotransferase: E0E05_14295.
* L-Cystathionine <=> L-Homocysteine. L-Cystathionine + H2O <=> L-Homocysteine + Ammonia + Pyruvate (R01286, EC 4.4.1.13). Catalysed by cysteine-S-conjugate beta-lyase: metC (E0E05_10215).
* L-Homocysteine <=> L-Methionine. 5-Methyltetrahydrofolate + L-Homocysteine <=> Tetrahydrofolate + L-Methionine (R00946, EC 2.1.1.13). Catalysed by 5-methyltetrahydrofolate--homocysteine methyltransferase: bmt (E0E05_04445), E0E05_12620.
* 2-(2'-Methylthio)ethylmalic acid <=> 3-(2'-Methylthio)ethylmalic acid (R08620, EC 4.2.1.170). Catalysed by 3-isopropylmalate/(R)-2-methylmalate dehydratase large subunit: leuC.
* 2-Oxo-5-methylthiopentanoic acid <=> Homomethionine. 2-Oxo-5-methylthiopentanoic acid + L-Amino acid <=> Homomethionine + 2-Oxo acid (R08622, EC 2.6.1.-). Catalysed by branched-chain amino acid aminotransferase: E0E05_05255, E0E05_13655.
* L-Homocysteine <=> L-Methionine. 5-Methyltetrahydropteroyltri-L-glutamate + L-Homocysteine <=> Tetrahydropteroyltri-L-glutamate + L-Methionine (R04405, EC 2.1.1.14). Catalysed by 5-methyltetrahydropteroyltriglutamate--homocysteine methyltransferase: E0E05_11270.
* D-Glycerate <=> 2-Phospho-D-glycerate. D-Glycerate + ATP <=> 2-Phospho-D-glycerate + ADP (R08572, EC 2.7.1.165). Catalysed by glycerate 2-kinase: E0E05_12830.
* 2-Phospho-D-glycerate <=> Phosphoenolpyruvate. 2-Phospho-D-glycerate <=> Phosphoenolpyruvate + H2O (R00658, EC 4.2.1.11). Catalysed by enolase 1/2/3: E0E05_08840.
* 2-Phospho-D-glycerate <=> 3-Phospho-D-glycerate (R01518, EC 5.4.2.11). Catalysed by 2,3-bisphosphoglycerate-dependent phosphoglycerate mutase: E0E05_01290.
* Ammonia <=> L-Glutamine. L-Glutamine + H2O <=> L-Glutamate + Ammonia (R00256, EC 3.5.1.2, 6.3.5.5). Catalysed by carbamoyl-phosphate synthase large subunit: carB; carbamoyl-phosphate synthase small subunit: carA; phosphoribosylformylglycinamidine synthase subunit PurQ / glutaminase: purQ (E0E05_10395).
* L-Proline <=> (S)-1-Pyrroline-5-carboxylate. L-Proline + NAD+ <=> (S)-1-Pyrroline-5-carboxylate + NADH + H+ (R01248, EC 1.5.1.2). Catalysed by pyrroline-5-carboxylate reductase: E0E05_02580.
* L-Proline <=> (S)-1-Pyrroline-5-carboxylate. L-Proline + NADP+ <=> (S)-1-Pyrroline-5-carboxylate + NADPH + H+ (R01251, EC 1.5.1.2). Catalysed by pyrroline-5-carboxylate reductase: E0E05_02580.
* L-Proline <=> (S)-1-Pyrroline-5-carboxylate. L-Proline + Quinone <=> (S)-1-Pyrroline-5-carboxylate + Hydroquinone (R01253, EC 1.5.5.2). Catalysed by proline dehydrogenase: E0E05_15380; RHH-type transcriptional regulator, proline utilization regulon repressor / proline dehydrogenase / delta 1-pyrroline-5-carboxylate dehydrogenase: putA (E0E05_11950).
* ATP + Glycerol <=> ADP + sn-Glycerol 3-phosphate (R00847, EC 2.7.1.30). Catalysed by glycerol kinase: glpK (E0E05_12235).
* Links D-Glyceraldehyde and D-Glycerate. D-Glyceraldehyde + NAD+ + H2O <=> D-Glycerate + NADH + H+ (R01752, EC 1.2.1.3). Catalysed by aldehyde dehydrogenase (NAD+): E0E05_02695, E0E05_03145, E0E05_06140.
* CDP-diacylglycerol <=> Phosphatidylserine. CDP-diacylglycerol + L-Serine <=> CMP + Phosphatidylserine (R01800, EC 2.7.8.8). Catalysed by CDP-diacylglycerol---serine O-phosphatidyltransferase: pssA (E0E05_06410).
* Phosphatidylserine <=> Phosphatidylethanolamine. Phosphatidylserine <=> Phosphatidylethanolamine + CO2 (R02055, EC 4.1.1.65). Catalysed by phosphatidylserine decarboxylase: E0E05_06405.
* Phosphatidate <=> CDP-diacylglycerol. CTP + Phosphatidate <=> Diphosphate + CDP-diacylglycerol (R01799, EC 2.7.7.41). Catalysed by phosphatidate cytidylyltransferase: E0E05_08735.
* Phosphatidate <=> 1-Acyl-sn-glycerol 3-phosphate. Phosphatidate + CoA <=> 1-Acyl-sn-glycerol 3-phosphate + Acyl-CoA (R02241, EC 2.3.1.51). Catalysed by 1-acyl-sn-glycerol-3-phosphate acyltransferase: E0E05_00605.
* Phosphatidylethanolamine <=> Phosphatidyl-N-methylethanolamine. S-Adenosyl-L-methionine + Phosphatidylethanolamine <=> S-Adenosyl-L-homocysteine + Phosphatidyl-N-methylethanolamine (R02056, EC 2.1.1.17). Catalysed by phosphatidylethanolamine/phosphatidyl-N-methylethanolamine N-methyltransferase: E0E05_04155.
* Phosphatidyl-N-methylethanolamine <=> Phosphatidyl-N-dimethylethanolamine. S-Adenosyl-L-methionine + Phosphatidyl-N-methylethanolamine <=> S-Adenosyl-L-homocysteine + Phosphatidyl-N-dimethylethanolamine (R03424, EC 2.1.1.71). Catalysed by phosphatidylethanolamine/phosphatidyl-N-methylethanolamine N-methyltransferase: E0E05_04155.
* Phosphatidyl-N-dimethylethanolamine <=> Phosphatidylcholine. S-Adenosyl-L-methionine + Phosphatidyl-N-dimethylethanolamine <=> S-Adenosyl-L-homocysteine + Phosphatidylcholine (R01320, EC 2.1.1.71). Catalysed by phosphatidylethanolamine/phosphatidyl-N-methylethanolamine N-methyltransferase: E0E05_04155.
* ADP <=> ATP. ATP + NDP <=> ADP + Nucleoside triphosphate (R00331, EC 2.7.4.6). Catalysed by nucleoside-diphosphate kinase: E0E05_06605.
* L-Glutamate 5-semialdehyde <=> L-Glutamyl 5-phosphate. L-Glutamate 5-semialdehyde + Orthophosphate + NADP+ <=> L-Glutamyl 5-phosphate + NADPH + H+ (R03313, EC 1.2.1.41). Catalysed by glutamate-5-semialdehyde dehydrogenase: E0E05_16480.
* N-Acetyl-L-glutamate 5-semialdehyde <=> N-Acetyl-L-glutamate 5-phosphate. N-Acetyl-L-glutamate 5-semialdehyde + Orthophosphate + NADP+ <=> N-Acetyl-L-glutamate 5-phosphate + NADPH + H+ (R03443, EC 1.2.1.38). Catalysed by N-acetyl-gamma-glutamyl-phosphate reductase: argC (E0E05_07085).
* L-Ornithine <=> Putrescine. L-Ornithine <=> Putrescine + CO2 (R00670, EC 4.1.1.17). Catalysed by ornithine decarboxylase: E0E05_02690.
* S-Adenosylmethioninamine + Putrescine <=> Spermidine. S-Adenosylmethioninamine + Putrescine <=> 5'-Methylthioadenosine + Spermidine (R01920, EC 2.5.1.16). Catalysed by spermidine synthase: E0E05_17025.
* sn-Glycerol 3-phosphate <=> Glycerone phosphate. sn-Glycerol 3-phosphate + NAD+ <=> Glycerone phosphate + NADH + H+ (R00842, EC 1.1.1.94). Catalysed by glycerol-3-phosphate dehydrogenase (NAD(P)+): E0E05_16940.
